One subsystem of Model Exported from COBRA Toolbox (hongzhonglu/yeast_GEM_multi_omics_analysis), a genome-scale metabolic model of Saccharomyces cerevisiae S288C: 12 reactions and 13 genes.

reaction | equation | compartment | EC | gene rule | PMID
3,4-dihydroxy-2-butanone-4-phosphate synthase | D-ribulose 5-phosphate → 2-hydroxy-3-oxobutyl phosphate + formate + H+ | cytoplasm | - | RIB3 [YDR487C] | -
riboflavin synthase | 2-hydroxy-3-oxobutyl phosphate + 5-amino-6-(D-ribitylamino)uracil → 6,7-dimethyl-8-(1-D-ribityl)lumazine + H+ + 2 H2O + phosphate | cytoplasm | - | RIB4 [YOL143C] | -
riboflavin synthase | 2 6,7-dimethyl-8-(1-D-ribityl)lumazine + H+ → 5-amino-6-(D-ribitylamino)uracil + riboflavin | cytoplasm | - | RIB5 [YBR256C] | -
riboflavin kinase | ATP + riboflavin → ADP + FMN + H+ | cytoplasm | - | FMN1 [YDR236C] | -
FMN adenylyltransferase | ATP + FMN + H+ → diphosphate + FAD | cytoplasm | - | FAD1 [YDL045C] | -
riboflavin-5-phosphate phosphohydrolase | FMN + H2O ⇌ phosphate + riboflavin | cytoplasm | - | DIA3 [YDL024C] | -
acid phosphatase (secreted) | FMN + H2O → phosphate + riboflavin | cytoplasm | - | PHO5 [YBR093C] or PHO11 [YAR071W] or PHO3 [YBR092C] or PHO12 [YHR215W] | -
GTP cyclohydrolase II | GTP + 3 H2O → 2,5-diamino-4-hydroxy-6-(5-phosphoribosylamino)pyrimidine + diphosphate + formate + 2 H+ | cytoplasm | - | RIB1 [YBL033C] | -
2,5-diamino-6-ribosylamino-4(3H)-pyrimidinone 5'-phosphate reductase (NADPH) | 2,5-diamino-4-hydroxy-6-(5-phosphoribosylamino)pyrimidine + H+ + NADPH → 2,5-diamino-6-(5-phosphono)ribitylamino-4(3H)-pyrimidinone + NADP(+) | cytoplasm | - | RIB7 [YBR153W] | -
2,5-diamino-6-ribitylamino-4(3H)-pyrimidinone 5'-phosphate deaminase | 2,5-diamino-6-(5-phosphono)ribitylamino-4(3H)-pyrimidinone + H+ + H2O → 5-amino-6-(5-phosphoribitylamino)uracil + ammonium | cytoplasm | - | RIB2 [YOL066C] | -
pyrimidine phosphatase | 5-amino-6-(5-phosphoribitylamino)uracil + H2O → 5-amino-6-(D-ribitylamino)uracil + phosphate | cytoplasm | - | - | -
riboflavin kinase | ATP + riboflavin → ADP + FMN + H+ | cytoplasm | - | FMN1 [YDR236C] | -

Subsystem: Riboflavin metabolism